Pathway: Carbon metabolism - Spirosoma foliorum
KEGG pathway sfol01200
Organism: Spirosoma foliorum (Prokaryotes > Bacteria > Bacteroidota > Spirosoma)
Projected from a reference pathway through KEGG orthologs, so not all of it need apply to this organism.
Class: Pathway map

Pentose phosphate pathway (Pentose phosphate cycle) (module M00004, complete in this genome)
Step 1: beta-D-Glucose 6-phosphate => D-Glucono-1,5-lactone 6-phosphate. beta-D-Glucose 6-phosphate + NADP+ <=> D-Glucono-1,5-lactone 6-phosphate + NADPH + H+ (R02736, EC 1.1.1.363, 1.1.1.49). Catalysed by glucose-6-phosphate 1-dehydrogenase: zwf (H3H32_15865). Alternatively: beta-D-Glucose 6-phosphate + NAD+ <=> D-Glucono-1,5-lactone 6-phosphate + NADH + H+ (R10907, EC 1.1.1.363). Catalysed by glucose-6-phosphate 1-dehydrogenase: zwf.
Step 2: D-Glucono-1,5-lactone 6-phosphate => 6-Phospho-D-gluconate. D-Glucono-1,5-lactone 6-phosphate + H2O <=> 6-Phospho-D-gluconate (R02035, EC 3.1.1.31). Catalysed by 6-phosphogluconolactonase: pgl (H3H32_15855); 6-phosphogluconolactonase: H3H32_32370.
Step 3: 6-Phospho-D-gluconate => D-Ribulose 5-phosphate. 6-Phospho-D-gluconate + NADP+ <=> D-Ribulose 5-phosphate + CO2 + NADPH + H+ (R01528, EC 1.1.1.44). Catalysed by 6-phosphogluconate dehydrogenase: gnd (H3H32_09615), gnd (H3H32_25780). Alternatively: 6-Phospho-D-gluconate + NAD+ <=> D-Ribulose 5-phosphate + CO2 + NADH + H+ (R10221, EC 1.1.1.343). Catalysed by 6-phosphogluconate dehydrogenase: gnd.
Step 4: D-Ribulose 5-phosphate <=> D-Xylulose 5-phosphate (R01529, EC 5.1.3.1). Catalysed by ribulose-phosphate 3-epimerase: H3H32_14060.
Step 5: From the product of step 3: D-Ribulose 5-phosphate <=> D-Ribose 5-phosphate. D-Ribose 5-phosphate <=> D-Ribulose 5-phosphate (R01056, EC 5.3.1.6). Catalysed by ribose 5-phosphate isomerase B: H3H32_15880.
Step 6: D-Ribose 5-phosphate + D-Xylulose 5-phosphate <=> Sedoheptulose 7-phosphate + D-Glyceraldehyde 3-phosphate. Sedoheptulose 7-phosphate + D-Glyceraldehyde 3-phosphate <=> D-Ribose 5-phosphate + D-Xylulose 5-phosphate (R01641, EC 2.2.1.1). Catalysed by transketolase: tkt (H3H32_12235), H3H32_14080, H3H32_14090, H3H32_15365, H3H32_15375, H3H32_17915, H3H32_17930, H3H32_31750, H3H32_31755.
Step 7: Sedoheptulose 7-phosphate + D-Glyceraldehyde 3-phosphate <=> D-Erythrose 4-phosphate + D-Fructose 6-phosphate (R08575, EC 2.2.1.2). Catalysed by transaldolase: tal (H3H32_15805), fsa (H3H32_19755).
Step 8: D-Erythrose 4-phosphate + D-Xylulose 5-phosphate <=> D-Fructose 6-phosphate + D-Glyceraldehyde 3-phosphate. D-Fructose 6-phosphate + D-Glyceraldehyde 3-phosphate <=> D-Erythrose 4-phosphate + D-Xylulose 5-phosphate (R01067, EC 2.2.1.1). Catalysed by transketolase: tkt, H3H32_14080, H3H32_14090, H3H32_15365, H3H32_15375, H3H32_17915, H3H32_17930, H3H32_31750, H3H32_31755.
Step 9: D-Fructose 6-phosphate <=> alpha-D-Glucose 6-phosphate. alpha-D-Glucose 6-phosphate <=> D-Fructose 6-phosphate (R13199, EC 5.3.1.9). Catalysed by glucose-6-phosphate isomerase: pgi (H3H32_01860).
Step 10: alpha-D-Glucose 6-phosphate <=> beta-D-Glucose 6-phosphate (R02739, EC 5.3.1.9). Catalysed by glucose-6-phosphate isomerase: pgi.

Glycolysis (Embden-Meyerhof pathway), glucose => pyruvate (module M00001, complete in this genome)
Step 1: alpha-D-Glucose => alpha-D-Glucose 6-phosphate. ATP + alpha-D-Glucose <=> ADP + alpha-D-Glucose 6-phosphate (R01786, EC 2.7.1.2). Catalysed by glucokinase: H3H32_02900, H3H32_04750, H3H32_14185, H3H32_29585.
Step 2: alpha-D-Glucose 6-phosphate <=> D-Fructose 6-phosphate. Reaction R13199 (pgi), as in step 9 of module M00004.
Step 3: D-Fructose 6-phosphate => D-Fructose 1,6-bisphosphate. ATP + D-Fructose 6-phosphate <=> ADP + D-Fructose 1,6-bisphosphate (R00756, EC 2.7.1.11). Catalysed by 6-phosphofructokinase 1: pfkA (H3H32_22265).
Step 4: D-Fructose 1,6-bisphosphate <=> Glycerone phosphate + D-Glyceraldehyde 3-phosphate (R01068, EC 4.1.2.13). Catalysed by fructose-bisphosphate aldolase, class II: fbaA (H3H32_24705).
Step 5: Glycerone phosphate <=> D-Glyceraldehyde 3-phosphate. D-Glyceraldehyde 3-phosphate <=> Glycerone phosphate (R01015, EC 5.3.1.1). Catalysed by triosephosphate isomerase (TIM): H3H32_30560.
Step 6: D-Glyceraldehyde 3-phosphate <=> 3-Phospho-D-glyceroyl phosphate. D-Glyceraldehyde 3-phosphate + Orthophosphate + NAD+ <=> 3-Phospho-D-glyceroyl phosphate + NADH + H+ (R01061, EC 1.2.1.12). Catalysed by glyceraldehyde 3-phosphate dehydrogenase (phosphorylating): gap (H3H32_12130), H3H32_23855.
Step 7: 3-Phospho-D-glyceroyl phosphate <=> 3-Phospho-D-glycerate. ATP + 3-Phospho-D-glycerate <=> ADP + 3-Phospho-D-glyceroyl phosphate (R01512, EC 2.7.2.3). Catalysed by phosphoglycerate kinase: H3H32_02435.
Step 8: 3-Phospho-D-glycerate <=> 2-Phospho-D-glycerate. 2-Phospho-D-glycerate <=> 3-Phospho-D-glycerate (R01518, EC 5.4.2.11, 5.4.2.12). Catalysed by 2,3-bisphosphoglycerate-dependent phosphoglycerate mutase: H3H32_03130; 2,3-bisphosphoglycerate-independent phosphoglycerate mutase: H3H32_28975.
Step 9: 2-Phospho-D-glycerate <=> Phosphoenolpyruvate. 2-Phospho-D-glycerate <=> Phosphoenolpyruvate + H2O (R00658, EC 4.2.1.11). Catalysed by enolase 1/2/3: eno (H3H32_28990).
Step 10: Phosphoenolpyruvate => Pyruvate. ATP + Pyruvate <=> ADP + Phosphoenolpyruvate (R00200, EC 2.7.1.40). Catalysed by pyruvate kinase: pyk (H3H32_26230).

Citrate cycle (TCA cycle, Krebs cycle) (module M00009, complete in this genome)
Step 1: Acetyl-CoA + Oxaloacetate <=> Citrate. Citrate + CoA <=> Acetyl-CoA + H2O + Oxaloacetate (R00351, EC 2.3.3.1). Catalysed by citrate synthase: H3H32_29010.
Step 2: Citrate => Isocitrate. Citrate <=> cis-Aconitate + H2O (R01325, EC 4.2.1.3). Catalysed by aconitate hydratase 2 / 2-methylisocitrate dehydratase: H3H32_07270; aconitate hydratase A / 2-methylisocitrate dehydratase: H3H32_12405. Then: Isocitrate <=> cis-Aconitate + H2O (R01900, EC 4.2.1.3). Catalysed by aconitate hydratase 2 / 2-methylisocitrate dehydratase: H3H32_07270; aconitate hydratase A / 2-methylisocitrate dehydratase: H3H32_12405. Alternatively: Citrate <=> Isocitrate (R01324, EC 4.2.1.3). Catalysed by aconitate hydratase 2 / 2-methylisocitrate dehydratase: H3H32_07270; aconitate hydratase A / 2-methylisocitrate dehydratase: H3H32_12405.
Step 3: Isocitrate => 2-Oxoglutarate. Isocitrate + NADP+ <=> Oxalosuccinate + NADPH + H+ (R01899, EC 1.1.1.42). Catalysed by isocitrate dehydrogenase: H3H32_27490. Then: Oxalosuccinate <=> 2-Oxoglutarate + CO2 (R00268, EC 1.1.1.42). Catalysed by isocitrate dehydrogenase: H3H32_27490. Alternatively: Isocitrate + NADP+ <=> 2-Oxoglutarate + CO2 + NADPH + H+ (R00267, EC 1.1.1.42). Catalysed by isocitrate dehydrogenase: H3H32_27490.
Step 4: 2-Oxoglutarate + Enzyme N6-(lipoyl)lysine => [Dihydrolipoyllysine-residue succinyltransferase] S-succinyldihydrolipoyllysine. 2-Oxoglutarate + Thiamin diphosphate <=> 3-Carboxy-1-hydroxypropyl-ThPP + CO2 (R00621, EC 1.2.4.2). Catalysed by 2-oxoglutarate dehydrogenase E1 component: H3H32_28940. Then: 3-Carboxy-1-hydroxypropyl-ThPP + Enzyme N6-(lipoyl)lysine <=> [Dihydrolipoyllysine-residue succinyltransferase] S-succinyldihydrolipoyllysine + Thiamin diphosphate (R03316, EC 1.2.4.2). Catalysed by 2-oxoglutarate dehydrogenase E1 component: H3H32_28940. Alternatively: 2-Oxoglutarate + Enzyme N6-(lipoyl)lysine <=> [Dihydrolipoyllysine-residue succinyltransferase] S-succinyldihydrolipoyllysine + CO2 (R01700, EC 1.2.4.2). Catalysed by 2-oxoglutarate dehydrogenase E1 component: H3H32_28940.
Step 5: [Dihydrolipoyllysine-residue succinyltransferase] S-succinyldihydrolipoyllysine => Succinyl-CoA + Enzyme N6-(dihydrolipoyl)lysine. Succinyl-CoA + Enzyme N6-(dihydrolipoyl)lysine <=> CoA + [Dihydrolipoyllysine-residue succinyltransferase] S-succinyldihydrolipoyllysine (R02570, EC 2.3.1.61). Catalysed by 2-oxoglutarate dehydrogenase E2 component (dihydrolipoamide succinyltransferase): H3H32_17170, odhB (H3H32_28945).
Step 6: Enzyme N6-(dihydrolipoyl)lysine => Enzyme N6-(lipoyl)lysine. Enzyme N6-(dihydrolipoyl)lysine + NAD+ <=> Enzyme N6-(lipoyl)lysine + NADH + H+ (R07618, EC 1.8.1.4). Catalysed by dihydrolipoyl dehydrogenase: lpdA (H3H32_27430), lpdA (H3H32_32480).
Step 7: Succinyl-CoA <=> Succinate. ATP + Succinate + CoA <=> ADP + Orthophosphate + Succinyl-CoA (R00405, EC 6.2.1.5). Catalysed by succinyl-CoA synthetase alpha subunit: sucD (H3H32_20790); succinyl-CoA synthetase beta subunit: sucC (H3H32_17890).
Step 8: Succinate <=> Fumarate. Quinone + Succinate <=> Hydroquinone + Fumarate (R02164, EC 1.3.5.1). Catalysed by succinate dehydrogenase flavoprotein subunit: H3H32_28800; succinate dehydrogenase iron-sulfur subunit: H3H32_28795; succinate dehydrogenase cytochrome b subunit: H3H32_11905, H3H32_28805.
Step 9: Fumarate <=> (S)-Malate. (S)-Malate <=> Fumarate + H2O (R01082, EC 4.2.1.2). Catalysed by fumarate hydratase, class II: fumC (H3H32_15835).
Step 10: (S)-Malate => Oxaloacetate. (S)-Malate + NAD+ <=> Oxaloacetate + NADH + H+ (R00342, EC 1.1.1.37). Catalysed by malate dehydrogenase: mdh (H3H32_25165). Alternatively: (S)-Malate + Quinone <=> Oxaloacetate + Hydroquinone (R00361, EC 1.1.5.4). Catalysed by malate dehydrogenase (quinone): H3H32_15640.

Glycine cleavage system (module M00621, complete in this genome)
Step 1: Glycine + Lipoylprotein <=> [Protein]-S8-aminomethyldihydrolipoyllysine + CO2 (R03425, EC 1.4.4.2). Catalysed by glycine cleavage system P protein (glycine dehydrogenase): gcvP (H3H32_31520).
Step 2: [Protein]-S8-aminomethyldihydrolipoyllysine + Tetrahydrofolate <=> Dihydrolipoylprotein + 5,10-Methylenetetrahydrofolate + Ammonia (R04125, EC 2.1.2.10). Catalysed by glycine cleavage system T protein (aminomethyltransferase): gcvT (H3H32_36815).
Step 3: Dihydrolipoylprotein => Lipoylprotein. Dihydrolipoylprotein + NAD+ <=> Lipoylprotein + NADH + H+ (R03815, EC 1.8.1.4). Catalysed by dihydrolipoyl dehydrogenase: lpdA.
Step 4: From the substrate of step 2: Glycine + Tetrahydrofolate => Ammonia + 5,10-Methylenetetrahydrofolate. Glycine + Tetrahydrofolate + NAD+ <=> 5,10-Methylenetetrahydrofolate + Ammonia + CO2 + NADH + H+ (R01221, EC 1.4.1.27). Catalysed by glycine cleavage system P protein (glycine dehydrogenase): gcvP; dihydrolipoyl dehydrogenase: lpdA; glycine cleavage system T protein (aminomethyltransferase): gcvT; glycine cleavage system H protein: gcvH (H3H32_25750).

Cysteine biosynthesis, serine => cysteine (module M00021, complete in this genome)
Step 1: L-Serine => O-Acetyl-L-serine. L-Serine + Acetyl-CoA <=> O-Acetyl-L-serine + CoA (R00586, EC 2.3.1.30). Catalysed by serine O-acetyltransferase: H3H32_14690.
Step 2: O-Acetyl-L-serine + Hydrogen sulfide => L-Cysteine. O-Acetyl-L-serine + Hydrogen sulfide <=> L-Cysteine + Acetate (R00897, EC 2.5.1.47). Catalysed by cysteine synthase: H3H32_34335.

Reductive pentose phosphate cycle (Calvin cycle) (module M00165, partly present)
Step 1: CO2 + D-Ribulose 1,5-bisphosphate => 3-Phospho-D-glycerate. Reaction R00024. No gene is listed for this step.
Step 2: 3-Phospho-D-glycerate <=> 3-Phospho-D-glyceroyl phosphate. Reaction R01512 (H3H32_02435), as in step 7 of module M00001.
Step 3: 3-Phospho-D-glyceroyl phosphate <=> D-Glyceraldehyde 3-phosphate. Reaction R01061 (gap, H3H32_23855), as in step 6 of module M00001.
Step 4: D-Glyceraldehyde 3-phosphate <=> Glycerone phosphate. Reaction R01015 (H3H32_30560), as in step 5 of module M00001.
Step 5: D-Glyceraldehyde 3-phosphate + Glycerone phosphate <=> D-Fructose 1,6-bisphosphate. Reaction R01068 (fbaA), as in step 4 of module M00001.
Step 6: D-Fructose 1,6-bisphosphate => D-Fructose 6-phosphate. D-Fructose 1,6-bisphosphate + H2O <=> D-Fructose 6-phosphate + Orthophosphate (R00762, EC 3.1.3.11). Catalysed by fructose-1,6-bisphosphatase I: fbp (H3H32_05045).
Step 7: D-Fructose 6-phosphate + D-Glyceraldehyde 3-phosphate <=> D-Erythrose 4-phosphate + D-Xylulose 5-phosphate. Reaction R01067 (tkt, H3H32_14080, H3H32_14090, H3H32_15365, H3H32_15375, H3H32_17915, H3H32_17930, H3H32_31750, H3H32_31755), as in step 8 of module M00004.
Step 8: D-Erythrose 4-phosphate + Glycerone phosphate => Sedoheptulose 1,7-bisphosphate. Sedoheptulose 1,7-bisphosphate <=> Glycerone phosphate + D-Erythrose 4-phosphate (R01829, EC 4.1.2.13). Catalysed by fructose-bisphosphate aldolase, class II: fbaA.
Step 9: From the product of step 7: D-Erythrose 4-phosphate + D-Fructose 6-phosphate <=> Sedoheptulose 7-phosphate + D-Glyceraldehyde 3-phosphate. Reaction R08575 (tal, fsa), as in step 7 of module M00004.
Step 10: From the product of step 8: Sedoheptulose 1,7-bisphosphate => Sedoheptulose 7-phosphate. Reaction R01845. No gene is listed for this step.
Step 11: Sedoheptulose 7-phosphate + D-Glyceraldehyde 3-phosphate <=> D-Ribose 5-phosphate + D-Xylulose 5-phosphate. Reaction R01641 (tkt, H3H32_14080, H3H32_14090, H3H32_15365, H3H32_15375, H3H32_17915, H3H32_17930, H3H32_31750, H3H32_31755), as in step 6 of module M00004.
Step 12: D-Ribose 5-phosphate <=> D-Ribulose 5-phosphate. Reaction R01056 (H3H32_15880), as in step 5 of module M00004.
Step 13: From the product of step 11: D-Xylulose 5-phosphate <=> D-Ribulose 5-phosphate. Reaction R01529 (H3H32_14060), as in step 4 of module M00004.
Step 14: D-Ribulose 5-phosphate => D-Ribulose 1,5-bisphosphate. Reaction R01523. No gene is listed for this step.

Semi-phosphorylative Entner-Doudoroff pathway, gluconate => glycerate-3P (module M00308, partly present)
Step 1: D-Gluconic acid => 2-Dehydro-3-deoxy-D-gluconate. Reaction R01538. No gene is listed for this step.
Step 2: 2-Dehydro-3-deoxy-D-gluconate => 2-Dehydro-3-deoxy-6-phospho-D-gluconate. ATP + 2-Dehydro-3-deoxy-D-gluconate <=> ADP + 2-Dehydro-3-deoxy-6-phospho-D-gluconate (R01541, EC 2.7.1.45). Catalysed by 2-dehydro-3-deoxygluconokinase: H3H32_05060, H3H32_05210.
Step 3: 2-Dehydro-3-deoxy-6-phospho-D-gluconate <=> D-Glyceraldehyde 3-phosphate + Pyruvate (R05605, EC 4.1.2.14). Catalysed by 2-dehydro-3-deoxyphosphogluconate aldolase / (4S)-4-hydroxy-2-oxoglutarate aldolase: H3H32_05055, H3H32_18955.
Step 4: D-Glyceraldehyde 3-phosphate <=> 3-Phospho-D-glyceroyl phosphate. Reaction R01061 (gap, H3H32_23855), as in step 6 of module M00001.
Step 5: 3-Phospho-D-glyceroyl phosphate <=> 3-Phospho-D-glycerate. Reaction R01512 (H3H32_02435), as in step 7 of module M00001.

Propanoyl-CoA metabolism, propanoyl-CoA => succinyl-CoA (module M00741, partly present)
Step 1: Propanoyl-CoA => (S)-Methylmalonyl-CoA. ATP + Propanoyl-CoA + HCO3- <=> ADP + Orthophosphate + (S)-Methylmalonyl-CoA (R01859, EC 6.4.1.3). Catalysed by propionyl-CoA carboxylase beta subunit: H3H32_16675.
Step 2: (S)-Methylmalonyl-CoA => (R)-Methylmalonyl-CoA. (R)-Methylmalonyl-CoA <=> (S)-Methylmalonyl-CoA (R02765, EC 5.1.99.1). Catalysed by methylmalonyl-CoA/ethylmalonyl-CoA epimerase: mce (H3H32_33005).
Step 3: (R)-Methylmalonyl-CoA <=> Succinyl-CoA (R00833, EC 5.4.99.2). Catalysed by methylmalonyl-CoA mutase: H3H32_25640.

Serine biosynthesis, glycerate-3P => serine (module M00020, partly present)
Step 1: 3-Phospho-D-glycerate => 3-Phosphonooxypyruvate. 3-Phospho-D-glycerate + NAD+ <=> 3-Phosphonooxypyruvate + NADH + H+ (R01513, EC 1.1.1.95). Catalysed by D-3-phosphoglycerate dehydrogenase / 2-oxoglutarate reductase: serA (H3H32_05265), H3H32_24555.
Step 2: 3-Phosphonooxypyruvate => O-Phospho-L-serine. O-Phospho-L-serine + 2-Oxoglutarate <=> 3-Phosphonooxypyruvate + L-Glutamate (R04173, EC 2.6.1.52). Catalysed by phosphoserine aminotransferase: H3H32_05260, H3H32_13875.
Step 3: O-Phospho-L-serine => L-Serine. Reaction R00582. No gene is listed for this step.

Further reactions
  Acetyl-CoA => Malonyl-CoA. ATP + Acetyl-CoA + HCO3- <=> ADP + Orthophosphate + Malonyl-CoA (R00742, EC 6.4.1.2). Catalysed by acetyl-CoA carboxylase, biotin carboxylase subunit: accC (H3H32_30760); acetyl-CoA carboxylase carboxyl transferase subunit alpha: H3H32_15925; acetyl-CoA carboxylase carboxyl transferase subunit beta: H3H32_00150, H3H32_36990; acetyl-CoA carboxylase biotin carboxyl carrier protein: accB (H3H32_30765).
  3-Hydroxypropionyl-CoA => Propenoyl-CoA. 3-Hydroxypropionyl-CoA <=> Propenoyl-CoA + H2O (R03045, EC 4.2.1.17). Catalysed by 3-hydroxyacyl-CoA dehydrogenase / enoyl-CoA hydratase / 3-hydroxybutyryl-CoA epimerase: H3H32_28025.
  Crotonoyl-CoA <=> (S)-3-Hydroxybutanoyl-CoA. (S)-3-Hydroxybutanoyl-CoA <=> Crotonoyl-CoA + H2O (R03026, EC 4.2.1.17). Catalysed by 3-hydroxyacyl-CoA dehydrogenase / enoyl-CoA hydratase / 3-hydroxybutyryl-CoA epimerase: H3H32_28025.
  (S)-3-Hydroxybutanoyl-CoA <=> Acetoacetyl-CoA. (S)-3-Hydroxybutanoyl-CoA + NAD+ <=> Acetoacetyl-CoA + NADH + H+ (R01975, EC 1.1.1.35). Catalysed by 3-hydroxyacyl-CoA dehydrogenase / enoyl-CoA hydratase / 3-hydroxybutyryl-CoA epimerase: H3H32_28025; 3-hydroxyacyl-CoA dehydrogenase: H3H32_36770.
  Acetoacetyl-CoA <=> Acetyl-CoA. 2 Acetyl-CoA <=> CoA + Acetoacetyl-CoA (R00238, EC 2.3.1.9). Catalysed by acetyl-CoA C-acetyltransferase: H3H32_15705, H3H32_28020.
  (2S)-Ethylmalonyl-CoA <=> (2R)-Ethylmalonyl-CoA (R09979, EC 5.1.99.1). Catalysed by methylmalonyl-CoA/ethylmalonyl-CoA epimerase: mce.
  Pyruvate => Oxaloacetate. ATP + Pyruvate + HCO3- <=> ADP + Orthophosphate + Oxaloacetate (R00344, EC 6.4.1.1). Catalysed by pyruvate carboxylase: H3H32_36320.
  Hydrogen peroxide => Oxygen. 2 Hydrogen peroxide <=> Oxygen + 2 H2O (R00009, EC 1.11.1.6). Catalysed by catalase: H3H32_08490.
  Glycine => L-Serine. 5,10-Methylenetetrahydrofolate + Glycine + H2O <=> Tetrahydrofolate + L-Serine (R00945, EC 2.1.2.1). Catalysed by glycine hydroxymethyltransferase: H3H32_28685.
  Hydroxypyruvate => D-Glycerate. D-Glycerate + NAD+ <=> Hydroxypyruvate + NADH + H+ (R01388, EC 1.1.1.29). Catalysed by glycerate dehydrogenase: H3H32_05425.
  Coenzyme M 7-mercaptoheptanoylthreonine-phosphate heterodisulfide => Coenzyme B + Coenzyme M. Coenzyme M 7-mercaptoheptanoylthreonine-phosphate heterodisulfide + Dihydromethanophenazine <=> Coenzyme B + Coenzyme M + Methanophenazine (R04540, EC 1.8.98.1). Catalysed by heterodisulfide reductase subunit D: H3H32_30315.
  Acetate <=> Acetyl phosphate. ATP + Acetate <=> ADP + Acetyl phosphate (R00315, EC 2.7.2.1). Catalysed by acetate kinase: H3H32_24065.
  Acetate => Acetyl-CoA. ATP + Acetate + CoA <=> AMP + Diphosphate + Acetyl-CoA (R00235, EC 6.2.1.1). Catalysed by acetyl-CoA synthetase: acs (H3H32_05890).
  10-Formyltetrahydrofolate => 5,10-Methenyltetrahydrofolate. 5,10-Methenyltetrahydrofolate + H2O <=> 10-Formyltetrahydrofolate + H+ (R01655, EC 3.5.4.9). Catalysed by methylenetetrahydrofolate dehydrogenase (NADP+) / methenyltetrahydrofolate cyclohydrolase: H3H32_14810.
  5,10-Methenyltetrahydrofolate => 5,10-Methylenetetrahydrofolate. 5,10-Methylenetetrahydrofolate + NADP+ <=> 5,10-Methenyltetrahydrofolate + NADPH (R01220, EC 1.5.1.5). Catalysed by methylenetetrahydrofolate dehydrogenase (NADP+) / methenyltetrahydrofolate cyclohydrolase: H3H32_14810.
  5,10-Methylenetetrahydrofolate => 5-Methyltetrahydrofolate. 5-Methyltetrahydrofolate + NAD+ <=> 5,10-Methylenetetrahydrofolate + NADH + H+ (R07168, EC 1.5.1.54). Catalysed by methylenetetrahydrofolate reductase (NADH): metF (H3H32_12965).
  Propanoyl-CoA => Propenoyl-CoA. Electron-transferring flavoprotein + Propanoyl-CoA <=> Reduced electron-transferring flavoprotein + Propenoyl-CoA (R04432, EC 1.3.8.1). Catalysed by butyryl-CoA dehydrogenase: H3H32_23510.
  3-Oxopropanoate => Acetyl-CoA. 3-Oxopropanoate + CoA + NAD+ <=> Acetyl-CoA + CO2 + NADH + H+ (R00705, EC 1.2.1.18, 1.2.1.27). Catalysed by malonate-semialdehyde dehydrogenase (acetylating) / methylmalonate-semialdehyde dehydrogenase: H3H32_12500.
  3-Oxopropanoate => Acetyl-CoA. 3-Oxopropanoate + CoA + NADP+ <=> Acetyl-CoA + CO2 + NADPH + H+ (R00706, EC 1.2.1.18). Catalysed by malonate-semialdehyde dehydrogenase (acetylating) / methylmalonate-semialdehyde dehydrogenase: H3H32_12500.
  D-Ribulose 5-phosphate + Formaldehyde <=> D-arabino-Hex-3-ulose 6-phosphate (R05338, EC 4.1.2.43). Catalysed by 3-hexulose-6-phosphate synthase: H3H32_02950.
  (S)-Malate <=> Pyruvate + CO2. (S)-Malate + NADP+ <=> Pyruvate + CO2 + NADPH + H+ (R00216, EC 1.1.1.40). Catalysed by malate dehydrogenase (oxaloacetate-decarboxylating)(NADP+): H3H32_05615.
  D-Ribose 5-phosphate <=> 5-Phospho-alpha-D-ribose 1-diphosphate. ATP + D-Ribose 5-phosphate <=> AMP + 5-Phospho-alpha-D-ribose 1-diphosphate (R01049, EC 2.7.6.1). Catalysed by ribose-phosphate pyrophosphokinase: H3H32_09345.
  2-Oxoglutarate <=> L-Glutamate. L-Glutamate + NADP+ + H2O <=> 2-Oxoglutarate + Ammonia + NADPH + H+ (R00248, EC 1.4.1.3). Catalysed by glutamate dehydrogenase (NAD(P)+): H3H32_31180.
  (Z)-But-2-ene-1,2,3-tricarboxylate <=> (2S,3R)-3-Hydroxybutane-1,2,3-tricarboxylate. (2S,3R)-3-Hydroxybutane-1,2,3-tricarboxylate <=> (Z)-But-2-ene-1,2,3-tricarboxylate + H2O (R04425, EC 4.2.1.99). Catalysed by aconitate hydratase 2 / 2-methylisocitrate dehydratase: H3H32_07270; aconitate hydratase A / 2-methylisocitrate dehydratase: H3H32_12405.
  (S)-Malate <=> Acetyl-CoA + Glyoxylate. (S)-Malate + CoA <=> Acetyl-CoA + H2O + Glyoxylate (R00472, EC 2.3.3.9). Catalysed by malate synthase: H3H32_30430.
  Pyruvate => Acetyl-CoA. Pyruvate + CoA + NAD+ <=> Acetyl-CoA + CO2 + NADH + H+ (R00209, EC 1.2.1.104). Catalysed by pyruvate dehydrogenase E1 component subunit alpha: pdhA (H3H32_30120); pyruvate dehydrogenase E1 component subunit beta: H3H32_29630; dihydrolipoyl dehydrogenase: lpdA; pyruvate dehydrogenase E2 component (dihydrolipoyllysine-residue acetyltransferase): H3H32_02150.
  Butanoyl-CoA => Crotonoyl-CoA. Butanoyl-CoA + FAD <=> FADH2 + Crotonoyl-CoA (R01175, EC 1.3.8.1). Catalysed by butyryl-CoA dehydrogenase: H3H32_23510.
  (S)-3-Hydroxybutanoyl-CoA <=> Acetoacetyl-CoA. (S)-3-Hydroxybutanoyl-CoA + NADP+ <=> Acetoacetyl-CoA + NADPH + H+ (R01976, EC 1.1.1.157). Catalysed by 3-hydroxybutyryl-CoA dehydrogenase: H3H32_14565, H3H32_23165.
  D-Glyceraldehyde 3-phosphate => 3-Phospho-D-glycerate. D-Glyceraldehyde 3-phosphate + NADP+ + H2O <=> 3-Phospho-D-glycerate + NADPH + H+ (R01058, EC 1.2.1.9). Catalysed by glyceraldehyde-3-phosphate dehydrogenase (NADP+): H3H32_18725.
  2-Oxoglutarate => Succinyl-CoA. 2-Oxoglutarate + CoA + NAD+ <=> Succinyl-CoA + CO2 + NADH + H+ (R08549, EC 1.2.1.105). Catalysed by 2-oxoglutarate dehydrogenase E1 component: H3H32_28940; dihydrolipoyl dehydrogenase: lpdA; 2-oxoglutarate dehydrogenase E2 component (dihydrolipoamide succinyltransferase): H3H32_17170, odhB.
  alpha-D-Glucose 6-phosphate <=> beta-D-Fructose 6-phosphate (R02740, EC 5.3.1.9). Catalysed by glucose-6-phosphate isomerase: pgi.
  L-Serine => Ammonia + Pyruvate. L-Serine <=> Pyruvate + Ammonia (R00220, EC 4.3.1.17, 4.3.1.19). Catalysed by L-serine dehydratase: H3H32_09130; threonine dehydratase: ilvA (H3H32_33380).
  D-Gluconic acid => 6-Phospho-D-gluconate. ATP + D-Gluconic acid <=> ADP + 6-Phospho-D-gluconate (R01737, EC 2.7.1.12). Catalysed by gluconokinase: H3H32_01585.
  Links beta-D-Glucose and D-Glucono-1,5-lactone. beta-D-Glucose + NAD+ <=> D-Glucono-1,5-lactone + NADH + H+ (R01520, EC 1.1.1.47). Catalysed by glucose 1-dehydrogenase: H3H32_06825, H3H32_12690.
  D-Glucono-1,5-lactone => D-Gluconic acid. D-Glucono-1,5-lactone + H2O <=> D-Gluconic acid (R01519, EC 3.1.1.17). Catalysed by gluconolactonase: H3H32_06840, H3H32_20660, H3H32_25385, H3H32_31170.
  Links beta-D-Glucose and D-Glucono-1,5-lactone. beta-D-Glucose + NADP+ <=> D-Glucono-1,5-lactone + NADPH + H+ (R01521, EC 1.1.1.47). Catalysed by glucose 1-dehydrogenase: H3H32_06825, H3H32_12690.

Modules complete in this genome
  Cysteine biosynthesis, serine => cysteine (M00021)
  Citrate cycle, first carbon oxidation, oxaloacetate => 2-oxoglutarate (M00010)
  Citrate cycle, second carbon oxidation, 2-oxoglutarate => oxaloacetate (M00011)
  Glycolysis, core module involving three-carbon compounds (M00002)
  Pentose phosphate pathway (Pentose phosphate cycle) (M00004)
  PRPP biosynthesis, ribose-5P => PRPP (M00005)
  Pentose phosphate pathway, oxidative phase, glucose-6P => ribulose-5P (M00006)
  Glycolysis (Embden-Meyerhof pathway), glucose => pyruvate (M00001)
  Pentose phosphate pathway, non-oxidative phase, fructose-6P => ribose-5P (M00007)
  Citrate cycle (TCA cycle, Krebs cycle) (M00009)
  Glycine cleavage system (M00621)
  Pyruvate oxidation, pyruvate => acetyl-CoA (M00307)
